One carbon pool by folate in an organism or community that the file does not name
Subsystem of gapfilled_cpd00220_c0 (C-CoMP-STC/GEM-mit1002), a genome-scale metabolic model of an organism or community that the file does not name. It holds 9 reactions and 9 genes.
The model file names no subsystems; reactions are grouped by the subsystem or pathway that their identifiers have in BiGG, VMH, KEGG or MetaCyc, so a group may be only a fragment of its pathway.

1. 5-methyltetrahydrofolate:NADP+ oxidoreductase, EC 1.5.1.20
   NADP + 5-Methyltetrahydrofolate ⇌ NADPH + H+ + 5-10-Methylenetetrahydrofolate  (cytosol)
   Genes: 3550

2. 5,10-methylenetetrahydrofolate:NADP+ oxidoreductase, EC 1.5.1.5
   NADP + 5-10-Methylenetetrahydrofolate ⇌ NADPH + 5-10-Methenyltetrahydrofolate  (cytosol)
   Genes: 2671

3. 5,10-Methenyltetrahydrofolate 5-hydrolase(decyclizing), EC 3.5.4.9
   H2O + 5-10-Methenyltetrahydrofolate ⇌ H+ + 10-Formyltetrahydrofolate  (cytosol)
   Genes: 2671

4. rxn03005, EC 2.1.2.2
   2 H+ + Tetrahydrofolate + N-Formyl-GAR ⇌ H2O + 5-10-Methenyltetrahydrofolate + GAR  (cytosol)
   Genes: 2135

5. S-Aminomethyldihydrolipoylprotein:(6S)-tetrahydrofolate aminomethyltransferase (ammonia-forming), EC 2.1.2.10
   H2O + 5-10-Methenyltetrahydrofolate ⇌ H+ + 5-Formyltetrahydrofolate  (cytosol)
   Genes: 536 or 2612

6. 5-Formyltetrahydrofolate cyclo-ligase (ADP-forming), EC 6.3.3.2
   ATP + 5-Formyltetrahydrofolate → ADP + Phosphate + 5-10-Methenyltetrahydrofolate  (cytosol)
   Genes: 2888

7. 5-methyltetrahydrofolate:NAD+ oxidoreductase, EC 1.5.1.20
   NAD + 5-Methyltetrahydrofolate ⇌ NADH + H+ + 5-10-Methylenetetrahydrofolate  (cytosol)

8. 5,6,7,8-Tetrahydrofolate:NADP+ oxidoreductase, EC 1.5.1.3
   NADP + Tetrahydrofolate ⇌ NADPH + H+ + Dihydrofolate  (cytosol)
   Genes: 3637 or 1536 or 604

9. Dihydrofolate:NADP+ oxidoreductase, EC 1.5.1.3
   NADP + Dihydrofolate ⇌ NADPH + H+ + Folate  (cytosol)
   Genes: 3637 or 1536 or 604

Genes: 3550, 2671, 2888, 2135, 536, 2612, 3637, 1536, 604